One subsystem of model (SysBioInra/RBApy), a genome-scale metabolic model of Arabidopsis thaliana: 7 reactions and 10 genes.

reaction | equation | compartment | EC | gene rule | PMID
3-oxo-5-alpha-steroid 4-dehydrogenase, putative / steroid 5-alpha-reductase, putative | Naphthyl-2-methyl-succinyl-CoA -> Naphthyl-2-methylene-succinyl-CoA + 2 H+_c | cytosol | 1.3.99.- | DET2 | -
ketose-bisphosphate aldolase class-II family protein | Naphthyl-2-hydroxymethyl-succinyl CoA -> Naphthyl-2-oxomethyl-succinyl-CoA + 2 H+_c | cytosol | 1.1.-.- | AT1G18270 or AT3G03330 or IBR1 | -
branched chain alpha-keto acid dehydrogenase E2 subunit (din3) | Naphthyl-2-oxomethyl-succinyl-CoA + CoA_c -> 2-Naphthoyl-CoA + Succinyl-CoA | cytosol | 2.3.1.- | CTF7 | -
alcohol dehydrogenase, putative | 1-Hydroxymethylnaphthalene + NAD+ -> 1-Naphthaldehyde + NADH + H+_c | cytosol | 1.1.1.284 | AT1G22430 or AT1G22440 or AT5G42250 or HOT5 | -
ketose-bisphosphate aldolase class-II family protein | cis-1,2-Dihydroxy-1,2-dihydro-8-carboxynaphthalene -> 1,2-Dihydroxy-8-carboxynaphthalene | cytosol | 1.1.-.- | AT1G18270 or AT3G03330 or IBR1 | -
2,3-biphosphoglycerate-independent phosphoglycerate mutase family protein / phosphoglyceromutase family protein | 2-Hydroxyisophthalic acid -> Salicylate + CO2_c | cytosol | 4.1.1.- | AT4G09520 | -
alcohol dehydrogenase, putative | (2-Naphthyl)methanol + NAD+ -> 2-Naphthaldehyde + NADH + H+_c | cytosol | 1.1.1.284 | AT1G22430 or AT1G22440 or AT5G42250 or HOT5 | -

Subsystem: 1- and 2-Methylnaphthalene degradation